Fatty acid degradation - Prochlorococcus marinus MIT 9215
KEGG pathway pmh00071
Organism: Prochlorococcus marinus MIT 9215 (Prokaryotes > Bacteria > Cyanobacteriota > Prochlorococcus)
Genes are placed on KEGG's reference pathway by orthology. The organism may not use every step.
Class: Metabolism > Lipid metabolism

[Reactions]
Hexadecanoic acid <=> Palmitoyl-CoA. ATP + Hexadecanoic acid + CoA <=> AMP + Palmitoyl-CoA + Diphosphate (R01280, EC 6.2.1.3). Catalysed by long-chain-fatty-acid---CoA ligase: fadD (P9215_04791).
Aldehyde <=> Fatty acid. Aldehyde + NAD+ + H2O <=> Fatty acid + NADH + H+ (R00631, EC 1.2.1.3). Catalysed by aldehyde dehydrogenase (NAD+): P9215_03571.

[Modules complete in this genome]
beta-Oxidation, acyl-CoA synthesis (M00086)
